Glycine, serine, alanine, and threonine metabolism in Enterococcus faecalis 7330112 3
Subsystem of AGORA2 Enterococcus faecalis 7330112 3, a genome-scale metabolic model of Enterococcus faecalis 7330112 3, version 2.01. It holds 11 reactions and 9 genes.

- L-aspartate + ATP -> 4-Phospho-L-aspartate + ADP in the cytosol. aspartate kinase, irreversible, encoded by 1151199.3.2495.peg.
- L-Aspartate 4-semialdehyde + NADP+ + phosphate <-> 4-Phospho-L-aspartate + H+ + NADPH in the cytosol. aspartate-semialdehyde dehydrogenase (EC 1.2.1.11), encoded by 1151199.3.1688_2.peg. MetaNetX MNXR832.
- S-Aminomethyldihydrolipoylprotein + 5,6,7,8-Tetrahydrofolate -> Dihydrolipolprotein + 5,10-Methylenetetrahydrofolate + Ammonium in the cytosol. glycine cleavage complex (EC 2.1.2.10), encoded by Q9S_RS06755 and unknown gene. MetaNetX MNXR82977.
- Dihydrolipolprotein + NAD+ -> H+ + Lipoylprotein + NADH in the cytosol. glycine-cleavage complex (EC 1.8.1.4), encoded by (unknown gene and Q9S_RS06755) or unknown genes and Q9S_RS06755). MetaNetX MNXR2572.
- L-serine + 5,6,7,8-Tetrahydrofolate <-> Glycine + H2O + 5,10-Methylenetetrahydrofolate in the cytosol. Glycine Hydroxymethyltransferase, Reversible (EC 2.1.2.1), encoded by 1151199.3.602.peg. Rhea 15484; KEGG R00945; MetaNetX MNXR100142.
- L-homoserine + NAD+ <-> L-Aspartate 4-semialdehyde + H+ + NADH in the cytosol. homoserine dehydrogenase (NADH) (EC 1.1.1.3), encoded by 1151199.3.687.peg. MetaNetX MNXR3044.
- L-homoserine + NADP+ <-> L-Aspartate 4-semialdehyde + H+ + NADPH in the cytosol. homoserine dehydrogenase (NADPH) (EC 1.1.1.3), encoded by 1151199.3.687.peg. MetaNetX MNXR3045.
- ATP + L-homoserine -> ADP + H+ + O-phosphonato-L-homoserine(2-) in the cytosol. homoserine kinase (EC 2.7.1.39), encoded by 1151199.3.689_6.peg. Rhea 13988; KEGG R01771; MetaNetX MNXR100737.
- H2O + O-phosphonato-L-homoserine(2-) -> phosphate + L-threonine in the cytosol. Threonine Synthase (EC 4.2.3.1), encoded by 1151199.3.688.peg. KEGG R01466; MetaNetX MNXR104846.
- 3-Phospho-D-glycerate + NAD+ <-> 3-phosphonatooxypyruvate(3-) + H+ + NADH in the cytosol. 3-Phospho-D-glycerateNAD+ 2-oxidoreductase (EC 1.1.1.95), encoded by 1151199.3.122.peg. MetaNetX MNXR4184.
- Pyruvate + L-serine <-> L-alanine + 3-hydroxypyruvate in the cytosol. serine-pyruvate aminotransferase (EC 2.6.1.51), encoded by Q9S_RS04970 and Q9S_RS04970. KEGG R00585; MetaNetX MNXR104504.

Genes: 1151199.3.1688_2.peg, 1151199.3.2495.peg, Q9S_RS06755, 1151199.3.602.peg, 1151199.3.687.peg, 1151199.3.689_6.peg, 1151199.3.122.peg, Q9S_RS04970, 1151199.3.688.peg